Ribosome - Listeria monocytogenes F2365 (serotype 4b)
KEGG pathway lmf03010
Organism: Listeria monocytogenes F2365 (serotype 4b) (Prokaryotes > Bacteria > Bacilli > Listeria)
The steps and any description are KEGG's general ones. This genome's genes are matched to them by orthology.
Class: Genetic Information Processing > Translation

Genes
- LMOf2365_1967: putative ribosomal protein S1 [K02945]
- rpsB (LMOf2365_1679): ribosomal protein S2 [K02967]
- rpsC (LMOf2365_2599): ribosomal protein S3 [K02982]
- rpsD (LMOf2365_1618): ribosomal protein S4 [K02986]
- rpsE (LMOf2365_2588): ribosomal protein S5 [K02988]
- rpsF (LMOf2365_0053): ribosomal protein S6 [K02990]
- rpsG (LMOf2365_2634): ribosomal protein S7 [K02992]
- rpsH (LMOf2365_2591): ribosomal protein S8 [K02994]
- rpsI (LMOf2365_2569): ribosomal protein S9 [K02996]
- rpsJ (LMOf2365_2606): ribosomal protein S10 [K02946]
- rpsK (LMOf2365_2580): ribosomal protein S11 [K02948]
- rpsL (LMOf2365_2635): ribosomal protein S12 [K02950]
- rpsM (LMOf2365_2581): ribosomal protein S13 [K02952]
- rpsN-2 (LMOf2365_2592): ribosomal protein S14 [K02954]
- rpsN-1 (LMOf2365_1911): ribosomal protein S14 [K02954]
- rpsO (LMOf2365_1347): ribosomal protein S15 [K02956]
- rpsP (LMOf2365_1824): ribosomal protein S16 [K02959]
- rpsQ (LMOf2365_2596): ribosomal protein S17 [K02961]
- rpsR (LMOf2365_0055): ribosomal protein S18 [K02963]
- rpsS (LMOf2365_2601): ribosomal protein S19 [K02965]
- rpsT (LMOf2365_1499): ribosomal protein S20 [K02968]
- rpsU (LMOf2365_1488): ribosomal protein S21 [K02970]
- rplA (LMOf2365_0261): ribosomal protein L1 [K02863]
- rplB (LMOf2365_2602): ribosomal protein L2 [K02886]
- rplC (LMOf2365_2605): ribosomal protein L3 [K02906]
- rplD (LMOf2365_2604): ribosomal protein L4 [K02926]
- rplE (LMOf2365_2593): ribosomal protein L5 [K02931]
- rplF (LMOf2365_2590): ribosomal protein L6 [K02933]
- rplL (LMOf2365_0263): ribosomal protein L7/L12 [K02935]
- rplI (LMOf2365_0062): ribosomal protein L9 [K02939]
- rplJ (LMOf2365_0262): ribosomal protein L10 [K02864]
- rplK (LMOf2365_0260): ribosomal protein L11 [K02867]
- rplM (LMOf2365_2570): ribosomal protein L13 [K02871]
- rplN (LMOf2365_2595): ribosomal protein L14 [K02874]
- rplO (LMOf2365_2586): ribosomal protein L15 [K02876]
- rplP (LMOf2365_2598): ribosomal protein L16 [K02878]
- rplQ (LMOf2365_2578): ribosomal protein L17 [K02879]
- rplR (LMOf2365_2589): ribosomal protein L18 [K02881]
- rplS (LMOf2365_1814): ribosomal protein L19 [K02884]
- rplT (LMOf2365_1808): ribosomal protein L20 [K02887]
- rplU (LMOf2365_1561): ribosomal protein L21 [K02888]
- rplV (LMOf2365_2600): ribosomal protein L22 [K02890]
- rplW (LMOf2365_2603): ribosomal protein L23 [K02892]
- rplX (LMOf2365_2594): ribosomal protein L24 [K02895]
- LMOf2365_0222: ribosomal 5S rRNA E-loop binding protein Ctc/L25/TL5 [K02897]
- rpmA (LMOf2365_1559): ribosomal protein L27 [K02899]
- rpmB (LMOf2365_1844): ribosomal protein L28 [K02902]
- rpmC (LMOf2365_2597): ribosomal protein L29 [K02904]
- rpmD (LMOf2365_2587): ribosomal protein L30 [K02907]
- rpmE (LMOf2365_2521): ribosomal protein L31 [K02909]
- rpmF-2 (LMOf2365_2078): ribosomal protein L32 [K02911]
- rpmF-1 (LMOf2365_0516): ribosomal protein L32 [K02911]
- rpmG-2 (LMOf2365_1352): ribosomal protein L33 [K02913]
- rpmG-1 (LMOf2365_0256): ribosomal protein L33 [K02913]
- rpmH (LMOf2365_2846): ribosomal protein L34 [K02914]
- rpmI (LMOf2365_1809): ribosomal protein L35 [K02916]
- rpmJ (LMOf2365_2582): ribosomal protein L36 [K02919]
- rrsD (LMOf2365_2906): 16S ribosomal RNA [K01977]
- rrsE (LMOf2365_2931): 16S ribosomal RNA [K01977]
- rrsA (LMOf2365_2849): 16S ribosomal RNA [K01977]
- rrsF (LMOf2365_2940): 16S ribosomal RNA [K01977]
- rrsC (LMOf2365_2902): 16S ribosomal RNA [K01977]
- rrsB (LMOf2365_2861): 16S ribosomal RNA [K01977]
- rrlA (LMOf2365_2850): 23S ribosomal RNA [K01980]
- rrlD (LMOf2365_2905): 23S ribosomal RNA [K01980]
- rrlB (LMOf2365_2862): 23S ribosomal RNA [K01980]
- rrlF (LMOf2365_2937): 23S ribosomal RNA [K01980]
- rrlC (LMOf2365_2901): 23S ribosomal RNA [K01980]
- rrlE (LMOf2365_2928): 23S ribosomal RNA [K01980]
- rrfA (LMOf2365_2851): 5S ribosomal RNA [K01985]
- rrfD (LMOf2365_2904): 5S ribosomal RNA [K01985]
- rrfE (LMOf2365_2927): 5S ribosomal RNA [K01985]
- rrfC (LMOf2365_2900): 5S ribosomal RNA [K01985]
- rrfB (LMOf2365_2863): 5S ribosomal RNA [K01985]
- rrfF (LMOf2365_2936): 5S ribosomal RNA [K01985]
